Alanine and Aspartate Metabolism in an organism or community that the file does not name
Subsystem of lane122s000533_bin.10.p (franciscozorrilla/soil_auxo), a genome-scale metabolic model of an organism or community that the file does not name. It holds 5 reactions and 3 genes.
The model file names no subsystems; reactions are grouped by the subsystem or pathway that their identifiers have in BiGG, VMH, KEGG or MetaCyc, so a group may be only a fragment of its pathway.

1. Alanine racemase (ALAR), EC 5.1.1.1
   L-Alanine <-> D-Alanine  (cytosol)

2. L-alanine transaminase (ALATA_L), EC 2.6.1.2
   2-Oxoglutarate + L-Alanine <-> L-Glutamate + Pyruvate  (cytosol)
   Genes: NODE_1_length_1213536_cov_153_180221_178

3. Aspartate transaminase (ASPTA), EC 2.6.1.1
   2-Oxoglutarate + L-Aspartate <-> L-Glutamate + Oxaloacetate  (cytosol)
   Genes: NODE_2_length_928667_cov_181_761190_703

4. L-aspartase (ASPT), EC 4.3.1.1
   L-Aspartate -> Fumarate + Ammonium  (cytosol)
   Genes: NODE_2_length_928667_cov_181_761190_114

5. Asparagine synthetase (ASNS2), EC 6.3.1.1, 6.3.5.4
   L-Aspartate + ATP + Ammonium -> AMP + L-Asparagine + H+ + Diphosphate  (cytosol)

Genes: NODE_1_length_1213536_cov_153_180221_178, NODE_2_length_928667_cov_181_761190_114, NODE_2_length_928667_cov_181_761190_703